SRR9206106.asm1 (Gibbons-Lab/2021_microbiome_course_data): Pentose phosphate pathway
Organism: an organism or community that the file does not name
15 reactions and 17 genes.
The model file names no subsystems; reactions are grouped by the subsystem or pathway that their identifiers have in BiGG, VMH, KEGG or MetaCyc, so a group may be only a fragment of its pathway.

1. Glucose 6-phosphate dehydrogenase (G6PDH2r), EC 1.1.1.363, 1.1.1.49
   D-Glucose 6-phosphate + NADP+ ⇌ 6-phospho-D-glucono-1,5-lactone + H+ + NADPH  (cytosol)
   Genes: k141_25_7
   Rhea 15841, 15842; KEGG R00835; MetaNetX MNXR99907

2. 6-phosphogluconolactonase (PGL), EC 3.1.1.31
   6-phospho-D-glucono-1,5-lactone + H2O → 6-Phospho-D-gluconate + H+  (cytosol)
   Genes: k141_107_156 or k141_107_31 or k141_25_6 or k141_25_7
   Rhea 12556, 12557; KEGG R02035; MetaNetX MNXR102539

3. 6-phosphogluconate dehydratase (EDD), EC 4.2.1.12
   6-Phospho-D-gluconate → 2-Dehydro-3-deoxy-D-gluconate 6-phosphate + H2O  (cytosol)
   Genes: k141_85_95
   Rhea 17277, 17278; KEGG R02036; MetaNetX MNXR97898

4. 2-dehydro-3-deoxy-phosphogluconate aldolase (EDA), EC 4.1.2.14, 4.1.2.55
   2-Dehydro-3-deoxy-D-gluconate 6-phosphate → Glyceraldehyde 3-phosphate + Pyruvate  (cytosol)
   Genes: k141_10_158
   Rhea 17089, 17090; KEGG R05605; MetaNetX MNXR97897

5. Transaldolase (TALA), EC 2.2.1.2
   Glyceraldehyde 3-phosphate + Sedoheptulose 7-phosphate ⇌ D-Erythrose 4-phosphate + D-Fructose 6-phosphate  (cytosol)
   Genes: k141_105_97
   Rhea 17053, 17054; KEGG R01827; MetaNetX MNXR104715

6. Sedoheptulose 1,7-bisphosphate D-glyceraldehyde-3-phosphate-lyase (FBA3), EC 4.1.2.13
   Sedoheptulose 1,7-bisphosphate ⇌ Dihydroxyacetone phosphate + D-Erythrose 4-phosphate  (cytosol)
   Genes: k141_105_42
   Rhea 30167, 30168; KEGG R01829; MetaNetX MNXR99461

7. Transketolase (TKT2), EC 2.2.1.1
   D-Erythrose 4-phosphate + D-Xylulose 5-phosphate ⇌ D-Fructose 6-phosphate + Glyceraldehyde 3-phosphate  (cytosol)
   Genes: k141_106_111
   Rhea 27626, 27627; KEGG R01830; MetaNetX MNXR104869

8. Transketolase (TKT1), EC 2.2.1.1
   Alpha-D-Ribose 5-phosphate + D-Xylulose 5-phosphate ⇌ Glyceraldehyde 3-phosphate + Sedoheptulose 7-phosphate  (cytosol)
   Genes: k141_106_111
   MetaNetX MNXR104868

9. Phosphofructokinase (s7p) (PFK_3), EC 2.7.1.11
   ATP + Sedoheptulose 7-phosphate → ADP + H+ + Sedoheptulose 1,7-bisphosphate  (cytosol)
   Genes: k141_103_54 or k141_85_109
   Rhea 31443, 31444; KEGG R01843; MetaNetX MNXR102510

10. Sedoheptulose-bisphosphatase (SBP), EC 3.1.3.11, 3.1.3.37
   H2O + Sedoheptulose 1,7-bisphosphate → Phosphate + Sedoheptulose 7-phosphate  (cytosol)
   Genes: k141_25_46
   Rhea 17461, 17462; KEGG R01845; MetaNetX MNXR104279

11. Phosphogluconate dehydrogenase (GND), EC 1.1.1.351, 1.1.1.44
   6-Phospho-D-gluconate + NADP+ → CO2 + NADPH + D-Ribulose 5-phosphate  (cytosol)
   Genes: k141_25_8
   Rhea 10116, 10117; KEGG R01528; MetaNetX MNXR100389

12. Ribulose 5-phosphate 3-epimerase (RPE), EC 5.1.3.1
   D-Ribulose 5-phosphate ⇌ D-Xylulose 5-phosphate  (cytosol)
   Genes: k141_59_27
   Rhea 13677, 13678; KEGG R01529; MetaNetX MNXR104083

13. Ribose-5-phosphate isomerase (RPI), EC 5.3.1.6
   Alpha-D-Ribose 5-phosphate ⇌ D-Ribulose 5-phosphate  (cytosol)
   Genes: k141_106_110 or k141_85_175
   MetaNetX MNXR104084

14. Glucose 6 phosphate isomerase (G6PI), EC 5.1.3.15, 5.3.1.9
   D-Glucose 6-phosphate ⇌ Beta D glucose 6 phosphate  (cytosol)
   Genes: k141_85_48
   MetaNetX MNXR99909

15. Beta-D-Glucose-6-phosphate NADP+ 1-oxoreductase (G6PBDH), EC 1.1.1.363, 1.1.1.49
   Beta D glucose 6 phosphate + NADP+ → 6-phospho-D-glucono-1,5-lactone + H+ + NADPH  (cytosol)
   Genes: k141_25_7
   KEGG R02736; MetaNetX MNXR99903